One subsystem of M_xanthus_V4_efflux_P_Yeast (BondonMickael/M_xanthus-E_coli-Predation), a genome-scale metabolic model of an organism or community that the file does not name: 21 reactions and 40 genes.
The model file names no subsystems; reactions are grouped by the subsystem or pathway that their identifiers have in BiGG, VMH, KEGG or MetaCyc, so a group may be only a fragment of its pathway.

1. 2-(alpha-Hydroxyethyl)thiamine diphosphate:lipoamide, EC 1.2.4.1
   2-Hydroxyethyl-ThPP + Lipoamide ⇌ S-Acetyldihydrolipoamide + TPP  (cytosol)
   Genes: MXAN_2666 and MXAN_2667

2. acetyl-CoA:enzyme N6-(dihydrolipoyl)lysine S-acetyltransferase, EC 2.3.1.12
   Acetyl-CoA + Dihydrolipoamide ⇌ S-Acetyldihydrolipoamide + CoA  (cytosol)
   Genes: MXAN_1924 and MXAN_2668

3. pyruvate:thiamin diphosphate acetaldehydetransferase (decarboxylating) [c], EC 2.2.1.6, 1.2.4.1, 4.1.1.1
   2-Hydroxyethyl-ThPP + CO2 ⇌ H+ + Pyruvate + TPP  (cytosol)
   Genes: MXAN_2666 and MXAN_2667

4. ATP:pyruvate 2-O-phosphotransferase [c], EC 2.7.1.40
   ATP + Pyruvate ⇌ ADP + H+ + Phosphoenolpyruvate  (cytosol)
   Genes: MXAN_3514 and MXAN_6299

5. GTP:oxaloacetate carboxy-lyase (adding GTP;phosphoenolpyruvate-forming) [c], EC 4.1.1.32
   GTP + Oxaloacetate ⇌ CO2 + GDP + Phosphoenolpyruvate  (cytosol)
   Genes: MXAN_1264

6. 2-phospho-D-glycerate hydro-lyase (phosphoenolpyruvate-forming) [c], EC 4.2.1.11
   2-Phospho-D-glycerate ⇌ H2O + Phosphoenolpyruvate  (cytosol)
   Genes: MXAN_4451

7. D-Glyceraldehyde-3-phosphate:NAD+ oxidoreductase(phosphorylating), EC 1.2.1.12, 1.2.1.59
   Glyceraldehyde3-phosphate + NAD + Phosphate ⇌ 1,3-Bisphospho-D-glycerate + H+ + NADH  (cytosol)
   Genes: MXAN_2815

8. ATP:3-phospho-D-glycerate 1-phosphotransferase, EC 2.7.2.3
   3-Phosphoglycerate + ATP ⇌ 1,3-Bisphospho-D-glycerate + ADP  (cytosol)
   Genes: MXAN_2816

9. 3-Phospho-D-glyceroyl phosphate phosphohydrolase, EC 3.6.1.7
   1,3-Bisphospho-D-glycerate + H2O → 3-Phosphoglycerate + H+ + Phosphate  (cytosol)
   Genes: MXAN_5638

10. 2-Phospho-D-glycerate 2,3-phosphomutase, EC 5.4.2.1, 5.4.2.11, 5.4.2.12
   2-Phospho-D-glycerate ⇌ 3-Phosphoglycerate  (cytosol)
   Genes: MXAN_5529 or MXAN_5529 or MXAN_1236

11. D-glyceraldehyde-3-phosphate aldose-ketose-isomerase [c], EC 5.3.1.1
   Glyceraldehyde3-phosphate ⇌ Glycerone-phosphate  (cytosol)
   Genes: MXAN_2817

12. glycogen synthase (ADPGlc), EC 2.4.1.21
   ADPglucose + glycogen(n-1) ⇌ ADP + Glycogen + H+  (cytosol)
   Genes: MXAN_1296

13. Ethanol:NAD+ oxidoreductase, EC 1.1.1.1, 1.1.1.71
   Ethanol + NAD ⇌ Acetaldehyde + H+ + NADH  (cytosol)
   Genes: MXAN_0456 and MXAN_7323 and MXAN_5629 and MXAN_2314 and MXAN_6791 and MXAN_2282 and MXAN_4266 and MXAN_2881

14. Acetaldehyde:NAD+ oxidoreductase, EC 1.2.1.3, 1.2.1.5
   Acetaldehyde + H2O + NAD → Acetate + 2 H+ + NADH  (cytosol)
   Genes: MXAN_0625 and MXAN_6986 and MXAN_2841 and MXAN_7391 and MXAN_5040 and MXAN_0626 and MXAN_2844

15. Acetate:CoA ligase (ADP-forming), EC 6.2.1.13
   Acetate + ATP + CoA ⇌ Acetyl-CoA + ADP + Phosphate  (cytosol)
   Genes: MXAN_4576

16. Acetate:CoA ligase (AMP-forming), EC 6.2.1.1
   Acetate + ATP + CoA → Acetyl-CoA + AMP + PPi  (cytosol)
   Genes: MXAN_5856 and MXAN_0949 and MXAN_2570

17. alpha-D-Glucose 1-phosphate 1,6-phosphomutase, EC 5.4.2.2, 5.4.2.5
   Glucose-1-phosphate ⇌ D-glucose-6-phosphate  (cytosol)
   Genes: MXAN_6499 and MXAN_4888

18. D-glucose-6-phosphate aldose-ketose-isomerase [c], EC 5.3.1.9
   D-glucose-6-phosphate ⇌ D-fructose-6-phosphate  (cytosol)
   Genes: MXAN_6908

19. D-glucose 1-epimerase [c], EC 5.1.3.3
   D-Glucose ⇌ beta-D-Glucose  (cytosol)
   Genes: MXAN_5892

20. ATP:alpha-D-glucose 6-phosphotransferase, EC 2.7.1.2, 2.7.1.1
   alpha-D-Glucose + ATP ⇌ ADP + alpha-D-Glucose 6-phosphate + H+  (cytosol)
   Genes: MXAN_6497 and MXAN_1039

21. phosphoglucose mutase [c], EC 5.4.2.2
   Glucose-1-phosphate ⇌ alpha-D-Glucose 6-phosphate  (cytosol)
   Genes: MXAN_6499 and MXAN_4888

Genes: MXAN_2666, MXAN_2667, MXAN_4576, MXAN_3514, MXAN_6299, MXAN_2815, MXAN_0625, MXAN_6986, MXAN_2841, MXAN_7391, MXAN_5040, MXAN_0626, MXAN_2844, MXAN_1264, MXAN_2817, MXAN_1296, MXAN_1924, MXAN_2668, MXAN_2816, MXAN_5529, MXAN_1236, MXAN_5638, MXAN_0456, MXAN_7323, MXAN_5629, MXAN_2314, MXAN_6791, MXAN_2282, MXAN_4266, MXAN_2881, MXAN_4451, MXAN_5856, MXAN_0949, MXAN_2570, MXAN_6499, MXAN_4888, MXAN_6908, MXAN_5892, MXAN_6497, MXAN_1039

Subsystem: Glycolysis / Gluconeogenesis